finalModels (diCenzo-GC/S_meliloti_pSymA_swapping): Amino sugar and nucleotide sugar metabolism
Organism: an organism or community that the file does not name
16 reactions and 34 genes.
The model file names no subsystems; reactions are grouped by the subsystem or pathway that their identifiers have in BiGG, VMH, KEGG or MetaCyc, so a group may be only a fragment of its pathway.

- H2O + Chitobiose → 2 N-Acetyl-D-glucosamine in the cytosol. Hexosaminidase (EC 3.2.1.52), encoded by Annotated_BL225C.CDS.12564 or ((smb21160)).
- N-Acetyl-D-glucosamine + ATP ⇌ ADP + N-Acetyl-D-glucosamine 6-phosphate in the cytosol. ATP:N-acetyl-D-glucosamine 6-phosphotransferase (EC 2.7.1.59), encoded by smc02875 or smc02875.
- H2O + N-Acetyl-D-glucosamine 6-phosphate ⇌ Acetate + D-Glucosamine phosphate in the cytosol. N-Acetyl-D-glucosamine-6-phosphate amidohydrolase (EC 3.5.1.25), encoded by smc02878 or (smc02878).
- H2O + D-Glucosamine phosphate → NH3 + D-fructose-6-phosphate in the cytosol. D-Glucosamine-6-phosphate ketol-isomerase(deaminating) (EC 3.5.99.6), encoded by (Annotated_BL225C.CDS.12666 or smc02877) or (((smb21218) or smc02877)).
- ATP + GLUM ⇌ ADP + D-Glucosamine phosphate in the cytosol. ATP:D-glucosamine phosphotransferase (EC 2.7.1.1, 2.7.1.8), encoded by smc02875 or smc02875.
- D-Glucosamine1-phosphate ⇌ D-Glucosamine phosphate in the cytosol. D-Glucosamine 1-phosphate 1,6-phosphomutase (EC 5.4.2.10), encoded by (Annotated_BL225C.CDS.12721 or smc00637) or (((smb21081) or smc00637)).
- UDP-L-arabinose ⇌ UDP-xylose in the cytosol. UDP-L-arabinose 4-epimerase (EC 5.1.3.5), encoded by Annotated_BL225C.CDS.12932 or (smb20459).
- Neu5Ac ⇌ Pyruvate + N-Acetyl-D-mannosamine in the cytosol. N-Acetylneuraminate pyruvate-lyase (EC 2.7.1.59, 4.1.3.3, 4.2.1.66), encoded by Annotated_BL225C.CDS.13081 or ((smb20299)).
- ATP + N-Acetyl-D-mannosamine ⇌ ADP + N-Acetylmannosamine 6-phosphate in the cytosol. ATP:N-acyl-D-mannosamine 6-phosphotransferase (EC 2.7.1.60), encoded by smc02880 or smc02880.
- CDP-glucose → H2O + CDP-4-dehydro-6-deoxy-D-glucose in the cytosol. CDPglucose 4,6-hydro-lyase (EC 4.2.1.45), encoded by Annotated_BL225C.CDS.13687 or ((smb21417)).
- NADP + UDP-MurNAc ⇌ NADPH + H+ + UDP-N-acetylglucosamine enolpyruvate in the cytosol. UDP-N-acetylmuramate:NADP+ oxidoreductase (EC 1.1.1.158, 1.3.1.98), encoded by smc01868 or (smc01868).
- Acetyl-CoA + D-Glucosamine1-phosphate → CoA + H+ + N-Acetyl-D-glucosamine1-phosphate in the cytosol. Acetyl-CoA:D-glucosamine-1-phosphate N-acetyltransferase (EC 2.3.1.157), encoded by (smc00232 and smc00232) or ((smc00232 and smc00232)).
- UTP + N-Acetyl-D-glucosamine1-phosphate ⇌ PPi + UDP-N-acetylglucosamine in the cytosol. UTP:N-acetyl-alpha-D-glucosamine-1-phosphate uridylyltransferase (EC 2.7.7.23), encoded by (smc00232 and smc00232) or ((smc00232 and smc00232)).
- UDP-N-acetylglucosamine ⇌ UDP-N-acetyl-D-galactosamine in the cytosol. UDP-N-acetyl-D-glucosamine 4-epimerase (EC 5.1.3.2, 5.1.3.7), encoded by (Annotated_BL225C.CDS.12333 or smc02252 or Annotated_BL225C.CDS.11360 or smc01324 or smc04145 or smc00430 or Annotated_BL225C.CDS.12932 or Annotated_BL225C.CDS.12740 or Annotated_BL225C.CDS.12656 or smc03963) or (((smb20942) or smc02252 or smc01324 or smc04145 or smc00430 or (smb20459) or (smb21060) or (smb21228) or smc03963) or (Annotated_BL225C.CDS.10655)).
- Phosphoenolpyruvate + UDP-N-acetylglucosamine → H+ + Phosphate + UDP-N-acetylglucosamine enolpyruvate in the cytosol. Phosphoenolpyruvate:UDP-N-acetyl-D-glucosamine (EC 2.5.1.7), encoded by smc02305 or (smc02305).
- UDP-glucose + Sulfite ⇌ H2O + UDP-6-sulfoquinovose in the cytosol. UDP-6-sulfo-6-deoxyglucose sulfohydrolase (EC 3.13.1.1), encoded by smc03961 or smc03961.